AAA028P02Balanced (celawson87/reverseEcology): Threonine and Homoserine Biosynthesis|Methionine Biosynthesis
Organism: an organism or community that the file does not name
3 reactions and 2 genes.

reaction | equation | compartment | EC | gene rule | PMID
rxn01302: L-Homoserine:NADP+ oxidoreductase | NADP + L-Homoserine ⇌ H+ + NADPH + L-Aspartate4-semialdehyde | cytoplasm | 1.1.1.3 | AAA028P02_AnnotatedGenome.CDS.1266 | -
rxn01301: L-Homoserine:NAD+ oxidoreductase | NAD + L-Homoserine ⇌ H+ + NADH + L-Aspartate4-semialdehyde | cytoplasm | 1.1.1.3 | AAA028P02_AnnotatedGenome.CDS.1266 | -
rxn01300: ATP:L-homoserine O-phosphotransferase | ATP + L-Homoserine ⇌ ADP + O-Phospho-L-homoserine | cytoplasm | 2.7.1.39 | AAA028P02_AnnotatedGenome.CDS.1268 | -